Sulfur metabolism in Bacteroidales bacterium UBA4318
Subsystem of 1950565.0 (lanl/friendlyNets), a genome-scale metabolic model of Bacteroidales bacterium UBA4318. It holds 3 reactions and 2 genes.
The model file names no subsystems; reactions are grouped by the subsystem or pathway that their identifiers have in BiGG, VMH, KEGG or MetaCyc, so a group may be only a fragment of its pathway.

reaction | equation | compartment | EC | gene rule | PMID
AMP,sulfite:acceptor oxidoreductase (adenosine-5'-phosphosulfate-forming) | APS + FADH2 => FAD + AMP + 2 H+ + Sulfite | cytosol | 1.8.99.2 | MDA3822062.1 | -
adenosine 3',5'-bisphosphate,sulfite:oxidized-thioredoxin oxidoreductase (3'-phosphoadenosine-5'-phosphosulfate -forming) | 3-phosphoadenylylsulfate + trdrd => Adenosine 3-5-bisphosphate + H+ + Sulfite + trdox | cytosol | 1.8.4.8 | MDA3822921.1 | -
hydrogen-sulfide:flavocytochrome c oxidoreductase | 2 Cytochrome c3+ + H2S => H+ + S + 2 Cytochrome c2+ | cytosol | 1.8.2.3 | - | -

Genes: MDA3822062.1, MDA3822921.1